Pathway: Metabolic pathways - Burkholderia mallei NCTC 10229 (part 5 of 10)
KEGG pathway bml01100
Organism: Burkholderia mallei NCTC 10229 (Prokaryotes > Bacteria > Betaproteobacteria > Burkholderia)
Genes are placed on KEGG's reference pathway by orthology. The organism may not use every step.

Cobalamin biosynthesis, aerobic, uroporphyrinogen III => precorrin 2 => cobyrinate a,c-diamide (module M00925, partly present):
5. Precorrin 4 <=> Precorrin 5. S-Adenosyl-L-methionine + Precorrin 4 <=> S-Adenosyl-L-homocysteine + Precorrin 5 (R05181, EC 2.1.1.133). Catalysed by precorrin-4/cobalt-precorrin-4 C11-methyltransferase: cobM.
6. Precorrin 5 <=> Precorrin 6X. Reaction R05219. No gene is listed for this step.
7. Precorrin 6X <=> Precorrin 6Y. Precorrin 6Y + NADP+ <=> Precorrin 6X + NADPH + H+ (R05150, EC 1.3.1.54). Catalysed by precorrin-6A/cobalt-precorrin-6A reductase: cobK.
8. Precorrin 6Y <=> Precorrin 8X. 2 S-Adenosyl-L-methionine + Precorrin 6Y <=> 2 S-Adenosyl-L-homocysteine + Precorrin 8X + CO2 (R05149, EC 2.1.1.132). Catalysed by precorrin-6B C5,15-methyltransferase / cobalt-precorrin-6B C5,C15-methyltransferase: cobL.
9. Precorrin 8X <=> Hydrogenobyrinate (R05177, EC 5.4.99.61). Catalysed by precorrin-8X/cobalt-precorrin-8 methylmutase: cobH.
10. Hydrogenobyrinate <=> Hydrogenobyrinate a,c diamide. Hydrogenobyrinate + 2 L-Glutamine + 2 ATP + 2 H2O <=> Hydrogenobyrinate a,c diamide + 2 Orthophosphate + 2 L-Glutamate + 2 ADP (R05224, EC 6.3.5.9). Catalysed by cobyrinic acid a,c-diamide synthase: cobB.
11. Hydrogenobyrinate a,c diamide <=> Cob(II)yrinate a,c diamide. Hydrogenobyrinate a,c diamide + Cobalt ion + ATP + H2O <=> Cob(II)yrinate a,c diamide + Orthophosphate + ADP + H+ (R05227, EC 6.6.1.2). Catalysed by cobaltochelatase CobN: BMA10229_A0277.

KDO2-lipid A biosynthesis, Raetz pathway, LpxL-LpxM type (module M00060, partly present):
1. UDP-N-acetyl-alpha-D-glucosamine <=> UDP-3-O-(3-hydroxytetradecanoyl)-N-acetylglucosamine. (3R)-3-Hydroxytetradecanoyl-[acyl-carrier protein] + UDP-N-acetyl-alpha-D-glucosamine <=> Acyl-carrier protein + UDP-3-O-(3-hydroxytetradecanoyl)-N-acetylglucosamine (R04567, EC 2.3.1.129). Catalysed by UDP-N-acetylglucosamine acyltransferase: lpxA (BMA10229_A3268).
2. UDP-3-O-(3-hydroxytetradecanoyl)-N-acetylglucosamine <=> UDP-3-O-(3-hydroxytetradecanoyl)-D-glucosamine. UDP-3-O-(3-hydroxytetradecanoyl)-N-acetylglucosamine + H2O <=> UDP-3-O-(3-hydroxytetradecanoyl)-D-glucosamine + Acetate (R04587, EC 3.5.1.108). Catalysed by UDP-3-O-[3-hydroxymyristoyl] N-acetylglucosamine deacetylase: wcbS (BMA10229_A1060), lpxC (BMA10229_A1323).
3. UDP-3-O-(3-hydroxytetradecanoyl)-D-glucosamine <=> UDP-2,3-bis(3-hydroxytetradecanoyl)glucosamine. UDP-3-O-(3-hydroxytetradecanoyl)-D-glucosamine + (3R)-3-Hydroxytetradecanoyl-[acyl-carrier protein] <=> UDP-2,3-bis(3-hydroxytetradecanoyl)glucosamine + Acyl-carrier protein (R04550, EC 2.3.1.191). Catalysed by UDP-3-O-[3-hydroxymyristoyl] glucosamine N-acyltransferase: lpxD (BMA10229_A3266).
4. UDP-2,3-bis(3-hydroxytetradecanoyl)glucosamine <=> Lipid X. UDP-2,3-bis(3-hydroxytetradecanoyl)glucosamine + H2O <=> UMP + Lipid X (R04549, EC 3.6.1.54). Catalysed by UDP-2,3-diacylglucosamine hydrolase: lpxH (BMA10229_A3152).
5. UDP-2,3-bis(3-hydroxytetradecanoyl)glucosamine + Lipid X <=> Lipid A disaccharide. UDP-2,3-bis(3-hydroxytetradecanoyl)glucosamine + Lipid X <=> UDP + Lipid A disaccharide (R04606, EC 2.4.1.182). Catalysed by lipid-A-disaccharide synthase: lpxB (BMA10229_A3269).
6. Lipid A disaccharide <=> 2,3,2'3'-Tetrakis(3-hydroxytetradecanoyl)-D-glucosaminyl-1,6-beta-D-glucosamine 1,4'-bisphosphate. ATP + Lipid A disaccharide <=> ADP + 2,3,2'3'-Tetrakis(3-hydroxytetradecanoyl)-D-glucosaminyl-1,6-beta-D-glucosamine 1,4'-bisphosphate (R04657, EC 2.7.1.130). Catalysed by tetraacyldisaccharide 4'-kinase: lpxK (BMA10229_A1046).
7. 2,3,2'3'-Tetrakis(3-hydroxytetradecanoyl)-D-glucosaminyl-1,6-beta-D-glucosamine 1,4'-bisphosphate <=> 3-Deoxy-D-manno-octulosonyl-lipid IV(A). 2,3,2'3'-Tetrakis(3-hydroxytetradecanoyl)-D-glucosaminyl-1,6-beta-D-glucosamine 1,4'-bisphosphate + CMP-3-deoxy-D-manno-octulosonate <=> 3-Deoxy-D-manno-octulosonyl-lipid IV(A) + CMP (R04658, EC 2.4.99.12). Catalysed by 3-deoxy-D-manno-octulosonic-acid transferase: waaA (BMA10229_A2553).
8. 3-Deoxy-D-manno-octulosonyl-lipid IV(A) <=> KDO2-lipid IVA. 3-Deoxy-D-manno-octulosonyl-lipid IV(A) + CMP-3-deoxy-D-manno-octulosonate <=> KDO2-lipid IVA + CMP (R05074, EC 2.4.99.13). Catalysed by 3-deoxy-D-manno-octulosonic-acid transferase: waaA.
9. KDO2-lipid IVA <=> Lauroyl-KDO2-lipid IV(A). Dodecanoyl-[acyl-carrier protein] + KDO2-lipid IVA <=> Lauroyl-KDO2-lipid IV(A) + Acyl-carrier protein (R05146, EC 2.3.1.241). Catalysed by Kdo2-lipid IVA lauroyltransferase/acyltransferase: BMA10229_A2166.
10. Lauroyl-KDO2-lipid IV(A) <=> KDO2-lipid A. Reaction R05075. No gene is listed for this step.

Methionine biosynthesis, aspartate => homoserine => methionine (module M00017, partly present):
1. L-Aspartate <=> 4-Phospho-L-aspartate. Reaction R00480 (BMA10229_A3161), as in step 1 of module M00016.
2. 4-Phospho-L-aspartate <=> L-Aspartate 4-semialdehyde. Reaction R02291 (asd), as in step 2 of module M00016.
3. L-Aspartate 4-semialdehyde <=> L-Homoserine. Reaction R01773 (hom), as in step 3 of module M00018. Alternatively: Reaction R01775 (hom), as in step 3 of module M00018.
4. L-Homoserine <=> O-Succinyl-L-homoserine. Succinyl-CoA + L-Homoserine <=> CoA + O-Succinyl-L-homoserine (R01777, EC 2.3.1.46). Catalysed by homoserine O-acetyltransferase/O-succinyltransferase: metX (BMA10229_A2182).
5. O-Succinyl-L-homoserine <=> L-Cystathionine. Reaction R03260. No gene is listed for this step.
6. From the product of step 3: L-Homoserine <=> O-Phospho-L-homoserine. Reaction R01771 (thrB), as in step 4 of module M00018.
7. O-Phospho-L-homoserine <=> L-Cystathionine. Reaction R13363. No gene is listed for this step.
8. L-Cystathionine <=> L-Homocysteine. L-Cystathionine + H2O <=> L-Homocysteine + Ammonia + Pyruvate (R01286, EC 4.4.1.13). Catalysed by cysteine-S-conjugate beta-lyase: metC (BMA10229_A0093).
9. L-Homocysteine <=> L-Methionine. 5-Methyltetrahydrofolate + L-Homocysteine <=> Tetrahydrofolate + L-Methionine (R00946, EC 2.1.1.13). Catalysed by 5-methyltetrahydrofolate--homocysteine methyltransferase: metH (BMA10229_A1344), BMA10229_A1345. Alternatively: 5-Methyltetrahydropteroyltri-L-glutamate + L-Homocysteine <=> Tetrahydropteroyltri-L-glutamate + L-Methionine (R04405, EC 2.1.1.14). Catalysed by 5-methyltetrahydropteroyltriglutamate--homocysteine methyltransferase: metE (BMA10229_A0988).

Reductive citrate cycle (Arnon-Buchanan cycle) (module M00173, partly present):
1. Acetyl-CoA <=> Pyruvate. Reaction R01196 or R10866. No gene is listed for this step.
2. Pyruvate <=> Phosphoenolpyruvate. ATP + Pyruvate + H2O <=> AMP + Phosphoenolpyruvate + Orthophosphate (R00199, EC 2.7.9.2). Catalysed by pyruvate, water dikinase: ppsA (BMA10229_A3277).
3. Phosphoenolpyruvate <=> Oxaloacetate. Orthophosphate + Oxaloacetate <=> H2O + Phosphoenolpyruvate + CO2 (R00345, EC 4.1.1.31). Catalysed by phosphoenolpyruvate carboxylase: ppc (BMA10229_A2999).
4. Oxaloacetate <=> (S)-Malate. Reaction R00342 (mdh), as in step 10 of module M00009.
5. (S)-Malate <=> Fumarate. Reaction R01082 (BMA10229_1084, fumC), as in step 9 of module M00009.
6. Fumarate <=> Succinate. Reaction R02164 (sdhA, sdhB-2, sdhB, sdhC, sdhD), as in step 8 of module M00009.
7. Succinate <=> Succinyl-CoA. Reaction R00405 (sucD, sucC), as in step 7 of module M00009.
8. Succinyl-CoA <=> 2-Oxoglutarate. Reaction R01197. No gene is listed for this step.
9. 2-Oxoglutarate <=> Isocitrate. Reaction R00267 (icd), as in step 3 of module M00009.
10. Isocitrate <=> cis-Aconitate. Reaction R01900 (acnA), as in step 2 of module M00009.
11. cis-Aconitate <=> Citrate. Reaction R01325 (acnA), as in step 2 of module M00009.
12. Citrate <=> (3S)-Citryl-CoA. Reaction R01322. No gene is listed for this step.
13. (3S)-Citryl-CoA <=> Oxaloacetate + Acetyl-CoA. Reaction R00354. No gene is listed for this step.

Pimeloyl-ACP biosynthesis, BioC-BioH pathway, malonyl-ACP => pimeloyl-ACP (module M00572, partly present):
1. Malonyl-[acyl-carrier protein] <=> Malonyl-[acp] methyl ester. S-Adenosyl-L-methionine + Malonyl-[acyl-carrier protein] <=> S-Adenosyl-L-homocysteine + Malonyl-[acp] methyl ester (R09543, EC 2.1.1.197). Catalysed by malonyl-CoA O-methyltransferase: BMA10229_A1420.
2. Malonyl-[acp] methyl ester <=> 3-Ketoglutaryl-[acp] methyl ester. Malonyl-[acp] methyl ester + Malonyl-[acyl-carrier protein] <=> 3-Ketoglutaryl-[acp] methyl ester + CO2 + Acyl-carrier protein (R10115, EC 2.3.1.179). Catalysed by 3-oxoacyl-[acyl-carrier-protein] synthase II: fabF.
3. 3-Ketoglutaryl-[acp] methyl ester <=> 3-Hydroxyglutaryl-[acp] methyl ester. 3-Ketoglutaryl-[acp] methyl ester + NADPH + H+ <=> 3-Hydroxyglutaryl-[acp] methyl ester + NADP+ (R10116, EC 1.1.1.100). Catalysed by 3-oxoacyl-[acyl-carrier protein] reductase: BMA10229_0321, BMA10229_0631, BMA10229_A0789, fabG, BMA10229_A3005.
4. 3-Hydroxyglutaryl-[acp] methyl ester <=> Enoylglutaryl-[acp] methyl ester. 3-Hydroxyglutaryl-[acp] methyl ester <=> Enoylglutaryl-[acp] methyl ester + H2O (R10117, EC 4.2.1.59). Catalysed by 3-hydroxyacyl-[acyl-carrier-protein] dehydratase: fabZ.
5. Enoylglutaryl-[acp] methyl ester <=> Glutaryl-[acp] methyl ester. Enoylglutaryl-[acp] methyl ester + NADPH + H+ <=> Glutaryl-[acp] methyl ester + NADP+ (R10118, EC 1.3.1.10). Catalysed by enoyl-[acyl-carrier protein] reductase I: BMA10229_0128, fabI.
6. Glutaryl-[acp] methyl ester <=> 3-Ketopimeloyl-[acp] methyl ester. Glutaryl-[acp] methyl ester + Malonyl-[acyl-carrier protein] <=> 3-Ketopimeloyl-[acp] methyl ester + CO2 + Acyl-carrier protein (R10119, EC 2.3.1.179). Catalysed by 3-oxoacyl-[acyl-carrier-protein] synthase II: fabF.
7. 3-Ketopimeloyl-[acp] methyl ester <=> 3-Hydroxypimeloyl-[acp] methyl ester. 3-Ketopimeloyl-[acp] methyl ester + NADPH + H+ <=> 3-Hydroxypimeloyl-[acp] methyl ester + NADP+ (R10120, EC 1.1.1.100). Catalysed by 3-oxoacyl-[acyl-carrier protein] reductase: BMA10229_0321, BMA10229_0631, BMA10229_A0789, fabG, BMA10229_A3005.
8. 3-Hydroxypimeloyl-[acp] methyl ester <=> Enoylpimeloyl-[acp] methyl ester. 3-Hydroxypimeloyl-[acp] methyl ester <=> Enoylpimeloyl-[acp] methyl ester + H2O (R10121, EC 4.2.1.59). Catalysed by 3-hydroxyacyl-[acyl-carrier-protein] dehydratase: fabZ.
9. Enoylpimeloyl-[acp] methyl ester <=> Pimeloyl-[acyl-carrier protein] methyl ester. Enoylpimeloyl-[acp] methyl ester + NADPH + H+ <=> Pimeloyl-[acyl-carrier protein] methyl ester + NADP+ (R10122, EC 1.3.1.10). Catalysed by enoyl-[acyl-carrier protein] reductase I: BMA10229_0128, fabI.
10. Pimeloyl-[acyl-carrier protein] methyl ester <=> Pimeloyl-[acyl-carrier protein]. Reaction R09725. No gene is listed for this step.

Riboflavin biosynthesis, plants and bacteria, GTP => riboflavin/FMN/FAD (module M00125, partly present):
1. GTP <=> 2,5-Diamino-6-(5-phospho-D-ribosylamino)pyrimidin-4(3H)-one. GTP + 4 H2O <=> Formate + 2,5-Diamino-6-(5-phospho-D-ribosylamino)pyrimidin-4(3H)-one + 2 Orthophosphate (R00425, EC 3.5.4.25). Catalysed by GTP cyclohydrolase II: toxB (BMA10229_0379), ribA (BMA10229_0610); 3,4-dihydroxy 2-butanone 4-phosphate synthase / GTP cyclohydrolase II: ribBA (BMA10229_A2597).
2. 2,5-Diamino-6-(5-phospho-D-ribosylamino)pyrimidin-4(3H)-one <=> 5-Amino-6-(5'-phosphoribosylamino)uracil. 2,5-Diamino-6-(5-phospho-D-ribosylamino)pyrimidin-4(3H)-one + H2O <=> 5-Amino-6-(5'-phosphoribosylamino)uracil + Ammonia (R03459, EC 3.5.4.26). Catalysed by diaminohydroxyphosphoribosylaminopyrimidine deaminase / 5-amino-6-(5-phosphoribosylamino)uracil reductase: ribD (BMA10229_A2600).
3. 5-Amino-6-(5'-phosphoribosylamino)uracil <=> 5-Amino-6-(5'-phospho-D-ribitylamino)uracil. 5-Amino-6-(5'-phospho-D-ribitylamino)uracil + NADP+ <=> 5-Amino-6-(5'-phosphoribosylamino)uracil + NADPH + H+ (R03458, EC 1.1.1.193). Catalysed by diaminohydroxyphosphoribosylaminopyrimidine deaminase / 5-amino-6-(5-phosphoribosylamino)uracil reductase: ribD.
4. 5-Amino-6-(5'-phospho-D-ribitylamino)uracil <=> 5-Amino-6-(1-D-ribitylamino)uracil. Reaction R07280. No gene is listed for this step.
5. New starting compound: D-Ribulose 5-phosphate <=> L-3,4-Dihydroxybutan-2-one 4-phosphate. D-Ribulose 5-phosphate <=> L-3,4-Dihydroxybutan-2-one 4-phosphate + Formate (R07281, EC 4.1.99.12). Catalysed by 3,4-dihydroxy 2-butanone 4-phosphate synthase: ribB (BMA10229_A2362); 3,4-dihydroxy 2-butanone 4-phosphate synthase / GTP cyclohydrolase II: ribBA.
6. 5-Amino-6-(1-D-ribitylamino)uracil + L-3,4-Dihydroxybutan-2-one 4-phosphate <=> 6,7-Dimethyl-8-(D-ribityl)lumazine. 5-Amino-6-(1-D-ribitylamino)uracil + L-3,4-Dihydroxybutan-2-one 4-phosphate <=> 6,7-Dimethyl-8-(D-ribityl)lumazine + 2 H2O + Orthophosphate (R04457, EC 2.5.1.78). Catalysed by 6,7-dimethyl-8-ribityllumazine synthase: ribH (BMA10229_A2596).
7. 6,7-Dimethyl-8-(D-ribityl)lumazine <=> Riboflavin. 2 6,7-Dimethyl-8-(D-ribityl)lumazine <=> Riboflavin + 5-Amino-6-(1-D-ribitylamino)uracil (R00066, EC 2.5.1.9). Catalysed by riboflavin synthase: ribE (BMA10229_A2599).
8. Riboflavin <=> FMN. ATP + Riboflavin <=> ADP + FMN (R00549, EC 2.7.1.26). Catalysed by riboflavin kinase / FMN adenylyltransferase: ribF (BMA10229_A1032).
9. FMN <=> FAD. ATP + FMN <=> Diphosphate + FAD (R00161, EC 2.7.7.2). Catalysed by riboflavin kinase / FMN adenylyltransferase: ribF.

Leucine degradation, leucine => acetoacetate + acetyl-CoA (module M00036, partly present):
1. L-Leucine <=> 4-Methyl-2-oxopentanoate. L-Leucine + 2-Oxoglutarate <=> 4-Methyl-2-oxopentanoate + L-Glutamate (R01090, EC 2.6.1.42). Catalysed by branched-chain amino acid aminotransferase: ilvE.
2. 4-Methyl-2-oxopentanoate + Enzyme N6-(lipoyl)lysine => [Dihydrolipoyllysine-residue (2-methylpropanoyl)transferase] S-(3-methylbutanoyl)dihydrolipoyllysine. 4-Methyl-2-oxopentanoate + Thiamin diphosphate <=> 3-Methyl-1-hydroxybutyl-ThPP + CO2 (R07601, EC 1.2.4.4). Catalysed by 2-oxoisovalerate dehydrogenase E1 component subunit alpha: BMA10229_1321; 2-oxoisovalerate dehydrogenase E1 component subunit beta: BMA10229_1320. Then: 3-Methyl-1-hydroxybutyl-ThPP + Enzyme N6-(lipoyl)lysine <=> [Dihydrolipoyllysine-residue (2-methylpropanoyl)transferase] S-(3-methylbutanoyl)dihydrolipoyllysine + Thiamin diphosphate (R07602, EC 1.2.4.4). Catalysed by 2-oxoisovalerate dehydrogenase E1 component subunit alpha: BMA10229_1321; 2-oxoisovalerate dehydrogenase E1 component subunit beta: BMA10229_1320.
3. [Dihydrolipoyllysine-residue (2-methylpropanoyl)transferase] S-(3-methylbutanoyl)dihydrolipoyllysine <=> 3-Methylbutanoyl-CoA + Enzyme N6-(dihydrolipoyl)lysine. 3-Methylbutanoyl-CoA + Enzyme N6-(dihydrolipoyl)lysine <=> CoA + [Dihydrolipoyllysine-residue (2-methylpropanoyl)transferase] S-(3-methylbutanoyl)dihydrolipoyllysine (R04097, EC 2.3.1.168). Catalysed by 2-oxoisovalerate dehydrogenase E2 component (dihydrolipoyl transacylase): BMA10229_1319.
4. Enzyme N6-(dihydrolipoyl)lysine <=> Enzyme N6-(lipoyl)lysine. Reaction R07618 (lpdA_3, lpdA_1, lpdA_2), as in step 6 of module M00009.
5. From the product of step 3: 3-Methylbutanoyl-CoA <=> 3-Methylcrotonyl-CoA. 3-Methylbutanoyl-CoA + FAD <=> 3-Methylcrotonyl-CoA + FADH2 (R04095, EC 1.3.8.4, 1.3.8.7). Catalysed by acyl-CoA dehydrogenase: BMA10229_1621, BMA10229_A0715, BMA10229_A1462, BMA10229_A2197; isovaleryl-CoA dehydrogenase: BMA10229_0654.
6. 3-Methylcrotonyl-CoA <=> 3-Methylglutaconyl-CoA. ATP + 3-Methylcrotonyl-CoA + HCO3- <=> ADP + Orthophosphate + 3-Methylglutaconyl-CoA (R04138, EC 6.4.1.4). Catalysed by 3-methylcrotonyl-CoA carboxylase alpha subunit: BMA10229_0651; 3-methylcrotonyl-CoA carboxylase beta subunit: BMA10229_0653.
7. 3-Methylglutaconyl-CoA <=> (S)-3-Hydroxy-3-methylglutaryl-CoA. (S)-3-Hydroxy-3-methylglutaryl-CoA <=> 3-Methylglutaconyl-CoA + H2O (R02085, EC 4.2.1.18). Catalysed by methylglutaconyl-CoA hydratase: BMA10229_0652.
8. (S)-3-Hydroxy-3-methylglutaryl-CoA <=> Acetoacetate. Reaction R01360. No gene is listed for this step.

C5 isoprenoid biosynthesis, non-mevalonate pathway (module M00096, partly present):
1. D-Glyceraldehyde 3-phosphate + Pyruvate <=> 1-Deoxy-D-xylulose 5-phosphate. Pyruvate + D-Glyceraldehyde 3-phosphate <=> 1-Deoxy-D-xylulose 5-phosphate + CO2 (R05636, EC 2.2.1.7). Catalysed by 1-deoxy-D-xylulose-5-phosphate synthase: dxs (BMA10229_1705).
2. 1-Deoxy-D-xylulose 5-phosphate <=> 2-C-Methyl-D-erythritol 4-phosphate. 2-C-Methyl-D-erythritol 4-phosphate + NADP+ <=> 1-Deoxy-D-xylulose 5-phosphate + NADPH + H+ (R05688, EC 1.1.1.267). Catalysed by 1-deoxy-D-xylulose-5-phosphate reductoisomerase: dxr (BMA10229_A3261).
3. 2-C-Methyl-D-erythritol 4-phosphate <=> 4-(Cytidine 5'-diphospho)-2-C-methyl-D-erythritol. 2-C-Methyl-D-erythritol 4-phosphate + CTP <=> 4-(Cytidine 5'-diphospho)-2-C-methyl-D-erythritol + Diphosphate (R05633, EC 2.7.7.60). Catalysed by 2-C-methyl-D-erythritol 4-phosphate cytidylyltransferase: ispD (BMA10229_A3319).
4. 4-(Cytidine 5'-diphospho)-2-C-methyl-D-erythritol <=> 2-Phospho-4-(cytidine 5'-diphospho)-2-C-methyl-D-erythritol. 4-(Cytidine 5'-diphospho)-2-C-methyl-D-erythritol + ATP <=> 2-Phospho-4-(cytidine 5'-diphospho)-2-C-methyl-D-erythritol + ADP (R05634, EC 2.7.1.148). Catalysed by 4-diphosphocytidyl-2-C-methyl-D-erythritol kinase: ispE (BMA10229_A1504).
5. 2-Phospho-4-(cytidine 5'-diphospho)-2-C-methyl-D-erythritol <=> 2-C-Methyl-D-erythritol 2,4-cyclodiphosphate. 2-Phospho-4-(cytidine 5'-diphospho)-2-C-methyl-D-erythritol <=> 2-C-Methyl-D-erythritol 2,4-cyclodiphosphate + CMP (R05637, EC 4.6.1.12). Catalysed by 2-C-methyl-D-erythritol 2,4-cyclodiphosphate synthase: ispF (BMA10229_A3320).
6. 2-C-Methyl-D-erythritol 2,4-cyclodiphosphate <=> 1-Hydroxy-2-methyl-2-butenyl 4-diphosphate. 2-C-Methyl-D-erythritol 2,4-cyclodiphosphate + 2 Reduced ferredoxin <=> 1-Hydroxy-2-methyl-2-butenyl 4-diphosphate + H2O + 2 Oxidized ferredoxin (R08689, EC 1.17.7.1). Catalysed by (E)-4-hydroxy-3-methylbut-2-enyl-diphosphate synthase: ispG (BMA10229_A0062). Alternatively: 1-Hydroxy-2-methyl-2-butenyl 4-diphosphate + H2O + Oxidized flavodoxin <=> 2-C-Methyl-D-erythritol 2,4-cyclodiphosphate + Reduced flavodoxin (R10859, EC 1.17.7.3). Catalysed by (E)-4-hydroxy-3-methylbut-2-enyl-diphosphate synthase: ispG.
7. 1-Hydroxy-2-methyl-2-butenyl 4-diphosphate <=> Isopentenyl diphosphate. 1-Hydroxy-2-methyl-2-butenyl 4-diphosphate + 2 Reduced ferredoxin + 2 H+ <=> Isopentenyl diphosphate + 2 Oxidized ferredoxin + H2O (R05884, EC 1.17.7.4). Catalysed by 4-hydroxy-3-methylbut-2-en-1-yl diphosphate reductase: ispH-1 (BMA10229_1266), ispH-2 (BMA10229_A1018).
8. Isopentenyl diphosphate <=> Dimethylallyl diphosphate. Reaction R01123. No gene is listed for this step.

Heme biosynthesis, bacteria, glutamyl-tRNA => coproporphyrin III => heme (module M00926, partly present):
1. L-Glutamyl-tRNA(Glu) <=> (S)-4-Amino-5-oxopentanoate. Reaction R04109 (hemA), as in step 2 of module M00121.
2. (S)-4-Amino-5-oxopentanoate <=> 5-Aminolevulinate. Reaction R02272 (BMA10229_1271, hemL), as in step 3 of module M00121.
3. 5-Aminolevulinate <=> Porphobilinogen. Reaction R00036 (hemB), as in step 4 of module M00121.
4. Porphobilinogen <=> Hydroxymethylbilane. Reaction R00084 (hemC), as in step 5 of module M00121.
5. Hydroxymethylbilane <=> Uroporphyrinogen III. Reaction R03165 (BMA10229_A3001), as in step 6 of module M00121.
6. Uroporphyrinogen III <=> Coproporphyrinogen III. Reaction R03197 (hemE), as in step 7 of module M00121.
7. Coproporphyrinogen III <=> Coproporphyrin III. Coproporphyrinogen III + 3 Oxygen <=> Coproporphyrin III + 3 Hydrogen peroxide (R04178, EC 1.3.3.15). Catalysed by protoporphyrinogen/coproporphyrinogen III oxidase: BMA10229_0286.
8. Coproporphyrin III <=> Fe-coproporphyrin III. Fe-coproporphyrin III + 2 H+ <=> Coproporphyrin III + Fe2+ (R11329, EC 4.99.1.9). Catalysed by protoporphyrin/coproporphyrin ferrochelatase: hemH.
9. Fe-coproporphyrin III <=> Heme. Reaction R11522. No gene is listed for this step.

De novo pyrimidine biosynthesis, glutamine (+ PRPP) => UMP (module M00051, partly present):
1. L-Glutamine <=> Carbamoyl phosphate. 2 ATP + L-Glutamine + HCO3- + H2O <=> 2 ADP + Orthophosphate + L-Glutamate + Carbamoyl phosphate (R00575, EC 6.3.5.5). Catalysed by carbamoyl-phosphate synthase large subunit: carB (BMA10229_A0585); carbamoyl-phosphate synthase small subunit: carA (BMA10229_A0587).
2. Carbamoyl phosphate <=> N-Carbamoyl-L-aspartate. Carbamoyl phosphate + L-Aspartate <=> Orthophosphate + N-Carbamoyl-L-aspartate (R01397, EC 2.1.3.2). Catalysed by aspartate carbamoyltransferase catalytic subunit: pyrB (BMA10229_A2749).
3. N-Carbamoyl-L-aspartate <=> (S)-Dihydroorotate. (S)-Dihydroorotate + H2O <=> N-Carbamoyl-L-aspartate (R01993, EC 3.5.2.3). Catalysed by dihydroorotase: pyrC (BMA10229_A1199), pyrC' (BMA10229_A2750).
4. (S)-Dihydroorotate <=> Orotate. (S)-Dihydroorotate + Fumarate <=> Orotate + Succinate (R01867, EC 1.3.98.1). Catalysed by dihydroorotate dehydrogenase (fumarate): pyrD (BMA10229_A0394). Alternatively: (S)-Dihydroorotate + Quinone <=> Orotate + Hydroquinone (R01868, EC 1.3.5.2). Catalysed by dihydroorotate dehydrogenase: pyrD.
5. Orotate + 5-Phospho-alpha-D-ribose 1-diphosphate <=> Orotidine 5'-phosphate. Orotidine 5'-phosphate + Diphosphate <=> Orotate + 5-Phospho-alpha-D-ribose 1-diphosphate (R01870, EC 2.4.2.10). Catalysed by orotate phosphoribosyltransferase: pyrE (BMA10229_A1968).
6. Orotidine 5'-phosphate <=> UMP. Orotidine 5'-phosphate <=> UMP + CO2 (R00965, EC 4.1.1.23). Catalysed by orotidine-5'-phosphate decarboxylase: pyrF (BMA10229_A1261).

NAD biosynthesis, tryptophan => quinolinate => NAD (module M00912, partly present):
1. L-Tryptophan <=> L-Formylkynurenine. L-Tryptophan + Oxygen <=> L-Formylkynurenine (R00678, EC 1.13.11.11). Catalysed by tryptophan 2,3-dioxygenase: kynA (BMA10229_A2485).
2. L-Formylkynurenine <=> L-Kynurenine. L-Formylkynurenine + H2O <=> Formate + L-Kynurenine (R01959, EC 3.5.1.9). Catalysed by arylformamidase: BMA10229_A0504; arylformamidase: kynB (BMA10229_A2487).
3. L-Kynurenine <=> 3-Hydroxy-L-kynurenine. Reaction R01960. No gene is listed for this step.
4. 3-Hydroxy-L-kynurenine <=> 3-Hydroxyanthranilate. 3-Hydroxy-L-kynurenine + H2O <=> 3-Hydroxyanthranilate + L-Alanine (R02668, EC 3.7.1.3). Catalysed by kynureninase: kynU (BMA10229_A2486).
5. 3-Hydroxyanthranilate <=> 2-Amino-3-carboxymuconate semialdehyde. Reaction R02665. No gene is listed for this step.
6. 2-Amino-3-carboxymuconate semialdehyde <=> Quinolinate. Quinolinate + H2O <=> 2-Amino-3-carboxymuconate semialdehyde (R04293). Non-enzymatic.
7. Quinolinate <=> Nicotinate D-ribonucleotide. Reaction R03348 (nadC), as in step 3 of module M00115.
8. Nicotinate D-ribonucleotide <=> Deamino-NAD+. Reaction R03005 (nadD), as in step 4 of module M00115.
9. Deamino-NAD+ <=> NAD+. Reaction R00189 (nadE_2), as in step 5 of module M00115. Alternatively: Reaction R00257 (nadE_1), as in step 5 of module M00115.

Thiamine biosynthesis, prokaryotes, AIR (+ DXP/glycine) => TMP/TPP (module M00895, partly present):
1. Sulfur-carrier protein <=> Adenylyl-[sulfur-carrier protein]. Reaction R07459. No gene is listed for this step.
2. Adenylyl-[sulfur-carrier protein] <=> Thiocarboxy-[sulfur-carrier protein]. Reaction R07461. No gene is listed for this step.
3. New starting compound: Glycine <=> Iminoglycine. Glycine + Oxygen <=> Iminoglycine + Hydrogen peroxide (R07463, EC 1.4.3.19). Catalysed by glycine oxidase: thiO (BMA10229_A1773).
4. 1-Deoxy-D-xylulose 5-phosphate + Iminoglycine + Thiocarboxy-[sulfur-carrier protein] <=> 2-[(2R,5Z)-2-Carboxy-4-methylthiazol-5(2H)-ylidene]ethyl phosphate. 1-Deoxy-D-xylulose 5-phosphate + Iminoglycine + Thiocarboxy-[sulfur-carrier protein] <=> 2-[(2R,5Z)-2-Carboxy-4-methylthiazol-5(2H)-ylidene]ethyl phosphate + Sulfur-carrier protein + 2 H2O (R10247, EC 2.8.1.10). Catalysed by thiazole synthase: thiG (BMA10229_A1775).
5. 2-[(2R,5Z)-2-Carboxy-4-methylthiazol-5(2H)-ylidene]ethyl phosphate <=> 2-(2-Carboxy-4-methylthiazol-5-yl)ethyl phosphate. Reaction R09977. No gene is listed for this step.
6. New starting compound: Aminoimidazole ribotide <=> 4-Amino-2-methyl-5-(phosphooxymethyl)pyrimidine. Aminoimidazole ribotide + S-Adenosyl-L-methionine <=> 4-Amino-2-methyl-5-(phosphooxymethyl)pyrimidine + 5'-Deoxyadenosine + L-Methionine + Formate + CO (R03472, EC 4.1.99.17). Catalysed by phosphomethylpyrimidine synthase: thiC (BMA10229_A0670).
7. 4-Amino-2-methyl-5-(phosphooxymethyl)pyrimidine <=> 4-Amino-5-hydroxymethyl-2-methylpyrimidine diphosphate. ATP + 4-Amino-2-methyl-5-(phosphooxymethyl)pyrimidine <=> ADP + 4-Amino-5-hydroxymethyl-2-methylpyrimidine diphosphate (R04509, EC 2.7.4.7). Catalysed by hydroxymethylpyrimidine/phosphomethylpyrimidine kinase: BMA10229_A2743, thiD (BMA10229_A3232).
8. 4-Amino-5-hydroxymethyl-2-methylpyrimidine diphosphate + 2-(2-Carboxy-4-methylthiazol-5-yl)ethyl phosphate <=> Thiamin monophosphate. 4-Amino-5-hydroxymethyl-2-methylpyrimidine diphosphate + 2-(2-Carboxy-4-methylthiazol-5-yl)ethyl phosphate <=> Thiamin monophosphate + Diphosphate + CO2 (R10712, EC 2.5.1.3). Catalysed by thiamine-phosphate pyrophosphorylase: BMA10229_1663, thiE (BMA10229_A1776).
9. Thiamin monophosphate <=> Thiamin diphosphate. ATP + Thiamin monophosphate <=> ADP + Thiamin diphosphate (R00617, EC 2.7.4.16). Catalysed by thiamine-monophosphate kinase: thiL (BMA10229_A1257).

Pyridoxal phosphate biosynthesis, erythrose-4P => pyridoxal-P (module M00124, partly present):
1. D-Erythrose 4-phosphate <=> 4-Phospho-D-erythronate. Reaction R01825. No gene is listed for this step.
2. 4-Phospho-D-erythronate <=> 2-Oxo-3-hydroxy-4-phosphobutanoate. Reaction R04210. No gene is listed for this step.
3. 2-Oxo-3-hydroxy-4-phosphobutanoate <=> O-Phospho-4-hydroxy-L-threonine. O-Phospho-4-hydroxy-L-threonine + 2-Oxoglutarate <=> 2-Oxo-3-hydroxy-4-phosphobutanoate + L-Glutamate (R05085, EC 2.6.1.52). Catalysed by phosphoserine aminotransferase: serC-1, serC-2.
4. O-Phospho-4-hydroxy-L-threonine <=> 2-Amino-3-oxo-4-phosphonooxybutyrate. O-Phospho-4-hydroxy-L-threonine + NAD+ <=> 2-Amino-3-oxo-4-phosphonooxybutyrate + NADH + H+ (R05681, EC 1.1.1.262). Catalysed by 4-hydroxythreonine-4-phosphate dehydrogenase: pdxA (BMA10229_A2343).
5. 2-Amino-3-oxo-4-phosphonooxybutyrate <=> 3-Amino-2-oxopropyl phosphate. 2-Amino-3-oxo-4-phosphonooxybutyrate <=> 3-Amino-2-oxopropyl phosphate + CO2 (R07406, EC 1.1.1.262). Catalysed by 4-hydroxythreonine-4-phosphate dehydrogenase: pdxA.
6. 3-Amino-2-oxopropyl phosphate <=> Pyridoxine phosphate. 3-Amino-2-oxopropyl phosphate + 1-Deoxy-D-xylulose 5-phosphate <=> Pyridoxine phosphate + Orthophosphate + 2 H2O (R05838, EC 2.6.99.2). Catalysed by pyridoxine 5-phosphate synthase: pdxJ (BMA10229_A2818).
7. Pyridoxine phosphate <=> Pyridoxal phosphate. Pyridoxine phosphate + Oxygen <=> Hydrogen peroxide + Pyridoxal phosphate (R00278, EC 1.4.3.5). Catalysed by pyridoxamine 5'-phosphate oxidase: pdxH (BMA10229_A2494).

Betaine degradation, bacteria, betaine => pyruvate (module M00975, partly present):
1. Betaine <=> N,N-Dimethylglycine. Betaine + NADH + H+ + Oxygen <=> N,N-Dimethylglycine + NAD+ + Formaldehyde + H2O (R13016, EC 1.14.13.251). Catalysed by glycine betaine monooxygenase A: BMA10229_0999; glycine betaine monooxygenase B: BMA10229_0998.
2. N,N-Dimethylglycine <=> Sarcosine. N,N-Dimethylglycine + 2 Oxidized ferredoxin + H2O <=> Sarcosine + Formaldehyde + 2 Reduced ferredoxin + 2 H+ (R13028, EC 1.5.7.3). Catalysed by N,N-dimethylglycine/sarcosine dehydrogenase: BMA10229_1003; N,N-dimethylglycine/sarcosine catabolism electron transfer flavoprotein subunit alpha: BMA10229_1001; N,N-dimethylglycine/sarcosine catabolism electron transfer flavoprotein subunit beta: BMA10229_1000.
3. Sarcosine <=> Glycine. Sarcosine + 2 Oxidized ferredoxin + H2O <=> Glycine + Formaldehyde + 2 Reduced ferredoxin + 2 H+ (R13029, EC 1.5.7.3). Catalysed by N,N-dimethylglycine/sarcosine dehydrogenase: BMA10229_1003; N,N-dimethylglycine/sarcosine catabolism electron transfer flavoprotein subunit alpha: BMA10229_1001; N,N-dimethylglycine/sarcosine catabolism electron transfer flavoprotein subunit beta: BMA10229_1000.
4. Glycine <=> L-Serine. 5,10-Methylenetetrahydrofolate + Glycine + H2O <=> Tetrahydrofolate + L-Serine (R00945, EC 2.1.2.1). Catalysed by glycine hydroxymethyltransferase: glyA_2 (BMA10229_1006), glyA_1 (BMA10229_A2668).
